One subsystem of Rmarinus_578_model (steinng/rmarinus), a genome-scale metabolic model of an organism or community that the file does not name: 7 reactions and 41 genes.

- ADP [cytosol] + 4 H+ [periplasm] + Phosphate [cytosol] → ATP [cytosol] + H2O [cytosol] + 3 H+ [cytosol]. ATP synthase (EC 3.6.3.14), encoded by peg.308 and peg.310 and peg.311 and peg.306 and peg.72 and peg.313 and peg.312 and peg.71 and peg.309. In BT this reaction is: pi[c] + adp[c] + 4 h[e] => h2o[c] + 3 h[c] + atp[c]. In synecho this reaction is: 3 adp[c] + 3 pi[c] + 14 h[p] -> 3 atp[c] + 11 h[c] + 3 h2o[c]
- H2O + Diphosphate → H+ + 2 Phosphate in the cytosol. inorganic diphosphatase (EC 3.6.1.1), encoded by peg.2438. Rhea 24576, 24577; KEGG R00004; MetaNetX MNXR100808.
- ATP + Diphosphate ⇌ ADP + Inorganic triphosphate in the cytosol. polyphosphate kinase (EC 2.7.4.1), encoded by peg.1018.
- H+ + Menaquinone-7 + NADH → Menaquinol-7 + NAD+ in the cytosol. NADH dehydrogenase (Complex I) (EC 1.6.99.3), encoded by peg.2692.
- 2 H+ [cytosol] + 2 HiPIP and cytochrome c oxidized [periplasm] + Menaquinol-7 [cytosol] → 4 H+ [periplasm] + 2 HiPIP and cytochrome c reduced [periplasm] + Menaquinone-7 [cytosol]. Quinol:cytochrome c oxidoreductase (Alternative Complex III) (EC 1.10.-.-), encoded by peg.218 and peg.219 and peg.220 and peg.221 and peg.222 and peg.223 and peg.224.
- 4 H+ [cytosol] + 2 HiPIP and cytochrome c reduced [periplasm] + 0.5 O2 [cytosol] → H2O [cytosol] + 2 H+ [periplasm] + 2 HiPIP and cytochrome c oxidized [periplasm]. Oxygen reductase (Complex IV) (EC 1.9.3.1), encoded by (peg.225 and peg.226 and peg.227 and peg.228 and peg.229) or (peg.1585 and (peg.1586 or peg.161)). Complex bcc3 is probably missing here, cannot find it in the genome, investigate furhter
- 4 H+ [cytosol] + Menaquinone-7 [cytosol] + NADH [cytosol] → 3 H+ [periplasm] + Menaquinol-7 [cytosol] + NAD+ [cytosol]. NADH dehydrogenase (Complex I) (EC 1.6.5.3), encoded by peg.2173 and peg.2174 and peg.2175 and peg.2176 and peg.2177 and peg.2181 and peg.2183 and peg.2074 and peg.2660 and peg.1259 and peg.1260 and peg.1261 and peg.1262 and peg.1265.

Subsystem: Oxidative phosphorylation